One subsystem of Path2Models BMID000000141498, a genome-scale metabolic model of Stenotrophomonas maltophilia JV3: 16 reactions and 15 genes.
The model assigns no subsystems; reactions are grouped by the KEGG pathway of their KEGG reaction, so a group may be only a fragment of its pathway. Arrows are two-way because the pipeline did not curate directions.

1. (S)-3-Hydroxybutanoyl-CoA hydro-lyase, EC 4.2.1.-, 4.2.1.116, 4.2.1.17, 4.2.1.55
   H2O + crotonoyl-CoA(4-) <-> (S)-3-hydroxybutanoyl-CoA(4-)  (intracellular)
   Genes: BurJV3_3012 or BurJV3_1307
   KEGG R03026

2. (S)-3-Hydroxybutanoyl-CoA:NAD+ oxidoreductase, EC 1.1.1.157, 1.1.1.211, 1.1.1.35
   H(+) + NADH(2-) + acetoacetyl-CoA(4-) <-> (S)-3-hydroxybutanoyl-CoA(4-) + NAD(+)  (intracellular)
   Genes: BurJV3_1700 or BurJV3_3012
   KEGG R01975

3. 2-oxoadipate dehydrogenase complex, EC 1.2.1.52, 1.2.4.2, 1.8.1.4, 2.3.1.61
   CoA + 2-oxoadipate(2-) + NAD(+) <-> NADH(2-) + CO(2) + glutaryl-CoA(5-)  (intracellular)
   Genes: BurJV3_2646
   KEGG R01933

4. Glutaryl-CoA:(acceptor) 2,3-oxidoreductase (decarboxylating), EC 1.3.8.6, 1.3.99.7
   CO(2) + crotonoyl-CoA(4-) + a reduced electron-transfer flavoprotein <-> Electron-transferring flavoprotein + glutaryl-CoA(5-)  (intracellular)
   Genes: BurJV3_0154
   KEGG R02488

5. Indole-3-acetaldehyde:NAD+ oxidoreductase, EC 1.2.1.3
   H2O + indole-3-acetaldehyde + NAD(+) <-> 2 H(+) + NADH(2-) + indole-3-acetate  (intracellular)
   Genes: BurJV3_1766
   KEGG R02678

6. Indole-3-acetamide amidohydrolase, EC 3.5.1.4
   H2O + indole-3-acetamide <-> NH4(+) + indole-3-acetate  (intracellular)
   Genes: BurJV3_0792
   KEGG R03096

7. 5-Hydroxyindoleacetaldehyde:NAD+ oxidoreductase, EC 1.2.1.3
   2 H(+) + NADH(2-) + (5-hydroxyindol-3-yl)acetate <-> (5-hydroxyindol-3-yl)acetaldehyde + H2O + NAD(+)  (intracellular)
   Genes: BurJV3_1766
   KEGG R04903

8. 5-hydroxyindoleacetaldehyde:oxygen oxidoreductase, EC 1.2.3.1
   H(+) + (5-hydroxyindol-3-yl)acetate + hydrogen peroxide <-> (5-hydroxyindol-3-yl)acetaldehyde + H2O + dioxygen  (intracellular)
   Genes: BurJV3_1766
   KEGG R04904

9. R02670, EC 1.11.1.21, 1.11.1.6
   2 H(+) + 2 hydrogen peroxide + 2 superoxide + Cinnavalininate <-> 2 3-hydroxyanthranilate + 4 dioxygen  (intracellular)
   Genes: BurJV3_0288 or BurJV3_1150
   KEGG R02670

10. 3-Hydroxyanthranilate:oxygen 3,4-oxidoreductase (decyclizing), EC 1.13.11.6
   H(+) + cis,cis-2-amino-3-(3-oxoprop-1-enyl)but-2-enedioate <-> 3-hydroxyanthranilate + dioxygen  (intracellular)
   Genes: BurJV3_2610
   KEGG R02665

11. 3-Hydroxy-L-kynurenine hydrolase, EC 3.7.1.3
   H2O + 3-hydroxy-L-kynurenine zwitterion <-> H(+) + L-alanine zwitterion + 3-hydroxyanthranilate  (intracellular)
   Genes: BurJV3_2611
   KEGG R02668

12. Formylkynurenine hydrolase, EC 3.7.1.3
   H(+) + N-formylanthranilate + L-alanine zwitterion <-> N-formyl-L-kynurenine zwitterion + H2O  (intracellular)
   Genes: BurJV3_2611
   KEGG R03936

13. L-tryptophan:oxygen 2,3-oxidoreductase (decyclizing), EC 1.13.11.11, 1.13.11.52
   dioxygen + L-tryptophan zwitterion <-> N-formyl-L-kynurenine zwitterion  (intracellular)
   Genes: BurJV3_3777
   KEGG R00678

14. L-Kynurenine hydrolase, EC 3.7.1.3
   H2O + L-kynurenine zwitterion <-> H(+) + anthranilate + L-alanine zwitterion  (intracellular)
   Genes: BurJV3_2611
   KEGG R00987

15. L-Kynurenine,NADPH:oxygen oxidoreductase (3-hydroxylating), EC 1.14.13.9
   H2O + NADP(+) + 3-hydroxy-L-kynurenine zwitterion <-> H(+) + L-kynurenine zwitterion + dioxygen + NADPH  (intracellular)
   Genes: BurJV3_2612
   KEGG R01960

16. Acetyl-CoA:acetyl-CoA C-acetyltransferase, EC 2.3.1.16, 2.3.1.9
   CoA + acetoacetyl-CoA(4-) <-> 2 acetyl-CoA(4-)  (intracellular)
   Genes: BurJV3_0117 or BurJV3_2985
   KEGG R00238

Genes: BurJV3_1700, BurJV3_3012, BurJV3_1307, BurJV3_0117, BurJV3_2985, BurJV3_0154, BurJV3_0288, BurJV3_1150, BurJV3_2646, BurJV3_2610, BurJV3_2611, BurJV3_2612, BurJV3_3777, BurJV3_1766, BurJV3_0792

Subsystem: Tryptophan metabolism